AGORA2 Salmonella enterica subsp enterica serovar Agona str 72 A 52: Miscellaneous
Organism: Salmonella enterica subsp enterica serovar Agona str 72 A 52
17 reactions and 28 genes.

reaction | equation | compartment | EC | gene rule | PMID
ADP:alpha-D-aldose-1-phosphate adenylyltransferase | ADP + beta-L-Aldose 1-phosphate <-> ADP-aldose + phosphate | cytosol | - | WP_001092256.1 | -
Amide hydrolase | Amide + H2O <-> R total + Ammonium | cytosol | - | SA72_RS20855 or WP_000800208.1 | -
cyclic 2,3-diphosphoglycerate synthase | 2,3-bisphosphonato-D-glycerate(5-) + ATP + H+ <-> ADP + Cyclic 2,3-bisphospho-D-glycerate + phosphate | cytosol | - | SA72_RS18085 or WP_001219244.1 | -
D-Glyceraldehyde 3-phosphate phosphatase | L-arginine + Glyceraldehyde 3-phosphate <-> H+ + L-N2-(2-Carboxyethyl)arginine + phosphate | cytosol | - | WP_000357288.1 or SA72_RS10815 | -
Carboxylic Acid Dissociation | CO2 + H2O <-> H+ + Bicarbonate | cytosol | 4.2.1.1 | SA72_RS23350 or WP_000651591.1 | -
Peptidylproline Cis-Trans-Isomerase | Peptidylproline-(Omega=0) <-> Peptidylproline-(Omega=180) | cytosol | 5.2.1.8 | WP_000861341.1 or WP_000969432.1 | -
Aminoacyl-tRNA Aminoacylhydrolase | N-Substituted-Aminoacyl-tRNA + H2O -> N-Substituted-Amino-Acid + tRNA | cytosol | 3.1.1.29 | SA72_RS12170 | -
S-Adenosyl-L-Methionine:2- (3-Carboxy-3-Aminopropyl)-L-Histidine Methyltransferase | Peptide-2-[3-Carboxy-3-(Methylammonio)Propyl]-L-Histidine + S-Adenosyl-L-homocysteine + H+ <-> Peptide-2-(3-Carboxy-3-Aminopropyl)-L-Histidine + S-Adenosyl-L-methionine | cytosol | 2.1.1.98 | WP_000068738.1 | -
2-Oxo-acid carboxy-lyase | 2-Oxocarboxylate + H+ <-> Aldehyde + CO2 | cytosol | - | SA72_RS18005 | -
primary_alcohol:NAD+ oxidoreductase | Primary alcohol + NAD+ <-> Aldehyde + H+ + NADH | cytosol | - | WP_000864936.1 or SA72_RS13810 or WP_000152567.1 or SA72_RS16850 or SA72_RS14730 | -
alcohol:NAD+ oxidoreductase | 2-Hydroxymethylnaphthalene + NAD+ <-> 2-Naphthaldehyde + H+ + NADH | cytosol | - | SA72_RS14730 or SA72_RS16850 or WP_000152567.1 or SA72_RS13810 or WP_000864936.1 | -
alcohol:NAD+ oxidoreductase | 1-Hydroxymethylnaphthalene + NAD+ <-> 1-Naphthaldehyde + H+ + NADH | cytosol | - | SA72_RS14730 or SA72_RS16850 or WP_000152567.1 or SA72_RS13810 or WP_000864936.1 | -
Orthophosphoric-monoester phosphohydrolase (alkaline optimum) | H2O + Phosphate monoester <-> H+ + alcohol + phosphate | cytosol | - | WP_000217910.1 or WP_000985574.1 | -
NAD+:peptide-diphthamide N-(ADP-D-ribosyl)transferase | NAD+ + Peptide diphthamide <-> H+ + Nicotinamide + Peptide N-(ADP-D-ribosyl)diphthamide | cytosol | - | WP_000477840.1 or SA72_RS23830 | -
[Acetyl-CoA carboxylase] phosphate phosphohydrolase | [Acetyl-CoA carboxylase] phosphate + H2O <-> [Acetyl-CoA carboxylase] + H+ + phosphate | cytosol | - | WP_000482226.1 | -
Peroxidase (Multiple Substrates) | Hydrogen peroxide + methanol -> formaldehyde + 2 H2O | cytosol | 1.11.1.21, 1.11.1.6, 1.11.1.7 | (SA72_RS26835 or WP_000019105.1 or SA72_RS20820) or (WP_000244731.1 or SA72_RS20820) | -
Secondary_alcohol:NAD+ oxidoreductase | Secondary alcohol + NAD+ <-> H+ + Ketone + NADH | cytosol | - | SA72_RS14730 or WP_000864936.1 or SA72_RS13810 or WP_000152567.1 or SA72_RS16850 | -

Genes: WP_001092256.1, SA72_RS20855, WP_000800208.1, SA72_RS18085, WP_001219244.1, WP_000357288.1, SA72_RS10815, SA72_RS23350, WP_000651591.1, WP_000861341.1, WP_000969432.1, SA72_RS12170, WP_000068738.1, SA72_RS18005, SA72_RS14730, SA72_RS16850, WP_000152567.1, SA72_RS13810, WP_000864936.1, WP_000217910.1, WP_000985574.1, WP_000477840.1, SA72_RS23830, WP_000482226.1, SA72_RS26835, WP_000019105.1, SA72_RS20820, WP_000244731.1